A KEGG organism pathway
Organism: Mucilaginibacter jinjuensis (Prokaryotes > Bacteria > Bacteroidota > Mucilaginibacter) (part 2 of 2)
Projected from a reference pathway through KEGG orthologs, so not all of it need apply to this organism.

## Further reactions
- Malonyl-CoA <=> Dodecanoyl-[acyl-carrier protein]. Malonyl-CoA + Acetyl-CoA <=> Dodecanoyl-[acyl-carrier protein] (R11671). Catalysed by 3-oxoacyl-[acyl-carrier protein] reductase: PQO05_00715, fabG (PQO05_03975), PQO05_05355, PQO05_05360, PQO05_10340, PQO05_19860, PQO05_24670, PQO05_25495, fabG (PQO05_26030); enoyl-[acyl-carrier protein] reductase I: PQO05_23050; [acyl-carrier-protein] S-malonyltransferase: fabD.
- L-Aspartate <=> Oxaloacetate. L-Aspartate + 2-Oxoglutarate <=> Oxaloacetate + L-Glutamate (R00355, EC 2.6.1.1). Catalysed by aspartate aminotransferase: PQO05_15085, PQO05_19890.
- Oxaloacetate <=> Phosphoenolpyruvate. ATP + Oxaloacetate <=> ADP + Phosphoenolpyruvate + CO2 (R00341, EC 4.1.1.49). Catalysed by phosphoenolpyruvate carboxykinase (ATP): pckA (PQO05_09060).
- Pyruvate <=> Phosphoenolpyruvate. ATP + Pyruvate <=> ADP + Phosphoenolpyruvate (R00200, EC 2.7.1.40). Catalysed by pyruvate kinase: pyk (PQO05_01955).
- Pyruvate <=> Acetyl-CoA. Pyruvate + CoA + NAD+ <=> Acetyl-CoA + CO2 + NADH + H+ (R00209, EC 1.2.1.104). Catalysed by pyruvate dehydrogenase E1 component subunit alpha: pdhA (PQO05_25140); pyruvate dehydrogenase E1 component subunit beta: PQO05_26275; dihydrolipoyl dehydrogenase: lpdA; pyruvate dehydrogenase E2 component (dihydrolipoyllysine-residue acetyltransferase): PQO05_25135.
- 4-Coumarate <=> 4-Hydroxystyrene. 4-Coumarate <=> 4-Hydroxystyrene + CO2 (R02952, EC 4.1.1.102). Catalysed by flavin prenyltransferase: PQO05_13805.
- Sinapyl alcohol <=> Syringyl lignin (R03919, EC 1.11.1.21). Catalysed by catalase-peroxidase: katG (PQO05_12170).
- L-Tyrosine <=> 3-(4-Hydroxyphenyl)pyruvate. L-Tyrosine + 2-Oxoglutarate <=> 3-(4-Hydroxyphenyl)pyruvate + L-Glutamate (R00734, EC 2.6.1.1, 2.6.1.9). Catalysed by aspartate aminotransferase: PQO05_15085, PQO05_19890; histidinol-phosphate aminotransferase: hisC.
- Coniferyl alcohol <=> Guaiacyl lignin (R02596, EC 1.11.1.21). Catalysed by catalase-peroxidase: katG.
- 4-Coumaryl alcohol <=> p-Hydroxyphenyl lignin (R04007, EC 1.11.1.21). Catalysed by catalase-peroxidase: katG.
- Dimethylallyl diphosphate <=> tRNA containing 6-isopentenyladenosine. Dimethylallyl diphosphate + tRNA adenine <=> Diphosphate + tRNA containing 6-isopentenyladenosine (R01122, EC 2.5.1.75). Catalysed by tRNA dimethylallyltransferase: miaA (PQO05_07895).
- Dimethylallyl diphosphate <=> 1-Hydroxy-2-methyl-2-butenyl 4-diphosphate. Dimethylallyl diphosphate + 2 Oxidized ferredoxin + H2O <=> 1-Hydroxy-2-methyl-2-butenyl 4-diphosphate + 2 Reduced ferredoxin + 2 H+ (R08210, EC 1.17.7.4). Catalysed by 4-hydroxy-3-methylbut-2-en-1-yl diphosphate reductase: PQO05_23410.
- Chorismate <=> 3-[(1-Carboxyvinyl)oxy]benzoate. Chorismate <=> 3-[(1-Carboxyvinyl)oxy]benzoate + H2O (R10666, EC 4.2.1.151). Catalysed by chorismate dehydratase: PQO05_14635.
- 3-[(1-Carboxyvinyl)oxy]benzoate <=> 6-Amino-6-deoxyfutalosine. S-Adenosyl-L-methionine + 3-[(1-Carboxyvinyl)oxy]benzoate + H2O <=> 6-Amino-6-deoxyfutalosine + L-Methionine + HCO3- (R10667, EC 2.5.1.120). Catalysed by aminodeoxyfutalosine synthase: mqnE (PQO05_14625).
- Dehypoxanthine futalosine <=> Cyclic dehypoxanthine futalosine. Dehypoxanthine futalosine + S-Adenosyl-L-methionine <=> Cyclic dehypoxanthine futalosine + 5'-Deoxyadenosine + L-Methionine (R08588, EC 1.21.98.1). Catalysed by cyclic dehypoxanthinyl futalosine synthase: PQO05_19000.
- Cyclic dehypoxanthine futalosine <=> 1,4-Dihydroxy-6-naphthoate. Cyclic dehypoxanthine futalosine <=> 1,4-Dihydroxy-6-naphthoate + Glycerone (R08589, EC 4.1.99.29). Catalysed by 5,8-dihydroxy-2-naphthoate synthase: PQO05_25310.
- Menaquinone <=> Menaquinol. Menaquinone + H+ + NADH <=> Menaquinol + NAD+ (R02964, EC 1.6.5.2). Catalysed by NAD(P)H dehydrogenase (quinone): PQO05_00730.
- Futalosine <=> Dehypoxanthine futalosine. Futalosine + H2O <=> Dehypoxanthine futalosine + Hypoxanthine (R08587, EC 3.2.2.26). Catalysed by futalosine hydrolase: mqnB (PQO05_25305).
- Phylloquinol <=> Phylloquinone. Phylloquinone + NADH + H+ <=> Phylloquinol + NAD+ (R03816, EC 1.6.5.2). Catalysed by NAD(P)H dehydrogenase (quinone): PQO05_00730.
- L-Valine <=> 3-Methyl-2-oxobutanoic acid. L-Valine + H2O + NAD+ <=> 3-Methyl-2-oxobutanoic acid + Ammonia + NADH + H+ (R01434, EC 1.4.1.9). Catalysed by leucine dehydrogenase: PQO05_09230.
- L-Isoleucine <=> (S)-3-Methyl-2-oxopentanoic acid. L-Isoleucine + NAD+ + H2O <=> (S)-3-Methyl-2-oxopentanoic acid + Ammonia + NADH + H+ (R02196, EC 1.4.1.9). Catalysed by leucine dehydrogenase: PQO05_09230.
- 2-Oxoglutarate <=> Succinyl-CoA. 2-Oxoglutarate + CoA + NAD+ <=> Succinyl-CoA + CO2 + NADH + H+ (R08549, EC 1.2.1.105). Catalysed by 2-oxoglutarate dehydrogenase E1 component: PQO05_22135; dihydrolipoyl dehydrogenase: lpdA; 2-oxoglutarate dehydrogenase E2 component (dihydrolipoamide succinyltransferase): PQO05_14580, odhB (PQO05_22130).
- L-Glutamate <=> 2-Oxoglutarate. 2 L-Glutamate + NADP+ <=> L-Glutamine + 2-Oxoglutarate + NADPH + H+ (R00114, EC 1.4.1.13). Catalysed by glutamate synthase (NADPH) large chain: gltB (PQO05_11970); glutamate synthase (NADPH) small chain: PQO05_11975.
- L-Glutamate <=> L-Glutamyl 5-phosphate. ATP + L-Glutamate <=> ADP + L-Glutamyl 5-phosphate (R00239, EC 2.7.2.11). Catalysed by glutamate 5-kinase: proB (PQO05_19130).
- N-Acetyl-L-glutamate <=> N-Acetyl-L-glutamate 5-phosphate. ATP + N-Acetyl-L-glutamate <=> ADP + N-Acetyl-L-glutamate 5-phosphate (R02649, EC 2.7.2.8). Catalysed by acetylglutamate kinase: argB (PQO05_16100).
- Uroporphyrinogen I <=> Coproporphyrinogen I. Uroporphyrinogen I <=> Coproporphyrinogen I + 4 CO2 (R04972, EC 4.1.1.37). Catalysed by uroporphyrinogen decarboxylase: hemE.
- Protoporphyrin <=> Magnesium protoporphyrin. ATP + Protoporphyrin + Magnesium cation + H2O <=> ADP + Orthophosphate + Magnesium protoporphyrin + 2 H+ (R03877, EC 6.6.1.1). Catalysed by magnesium chelatase subunit I: PQO05_22400.
- Heme <=> Heme O. Heme + H2O + trans,trans-Farnesyl diphosphate <=> Heme O + Diphosphate (R07411, EC 2.5.1.141). Catalysed by heme o synthase: cyoE (PQO05_03070).
- 3-Phospho-D-glycerate <=> 3-Phospho-D-glyceroyl phosphate. ATP + 3-Phospho-D-glycerate <=> ADP + 3-Phospho-D-glyceroyl phosphate (R01512, EC 2.7.2.3). Catalysed by phosphoglycerate kinase: PQO05_21465.
- 3-Phospho-D-glycerate <=> 3-Phosphonooxypyruvate. 3-Phospho-D-glycerate + NAD+ <=> 3-Phosphonooxypyruvate + NADH + H+ (R01513, EC 1.1.1.95). Catalysed by D-3-phosphoglycerate dehydrogenase / 2-oxoglutarate reductase: PQO05_02850, PQO05_16340, PQO05_25565.
- L-Serine <=> Pyruvate. L-Serine <=> Pyruvate + Ammonia (R00220, EC 4.3.1.17, 4.3.1.19). Catalysed by L-serine dehydratase: PQO05_02780; threonine dehydratase: ilvA (PQO05_21590).
- O-Phospho-L-serine <=> 3-Phosphonooxypyruvate. O-Phospho-L-serine + 2-Oxoglutarate <=> 3-Phosphonooxypyruvate + L-Glutamate (R04173, EC 2.6.1.52). Catalysed by phosphoserine aminotransferase: serC (PQO05_16345).
- L-Serine <=> L-Cysteine. L-Serine + Hydrogen sulfide <=> L-Cysteine + H2O (R00891, EC 4.2.1.22). Catalysed by cystathionine beta-synthase: PQO05_19475.
- L-Serine <=> L-Cystathionine. L-Serine + L-Homocysteine <=> L-Cystathionine + H2O (R01290, EC 4.2.1.22). Catalysed by cystathionine beta-synthase: PQO05_19475.
- L-Cystathionine <=> L-Cysteine. L-Cystathionine + H2O <=> L-Cysteine + Ammonia + 2-Oxobutanoate (R01001, EC 4.4.1.1). Catalysed by cystathionine gamma-lyase: PQO05_15705.
- L-Homocysteine <=> L-Methionine. 5-Methyltetrahydrofolate + L-Homocysteine <=> Tetrahydrofolate + L-Methionine (R00946, EC 2.1.1.13). Catalysed by 5-methyltetrahydrofolate--homocysteine methyltransferase: metH (PQO05_25890).
- 2-(2'-Methylthio)ethylmalic acid <=> 3-(2'-Methylthio)ethylmalic acid (R08620, EC 4.2.1.170). Catalysed by 3-isopropylmalate/(R)-2-methylmalate dehydratase large subunit: leuC.
- 2-Oxo-5-methylthiopentanoic acid <=> Homomethionine. 2-Oxo-5-methylthiopentanoic acid + L-Amino acid <=> Homomethionine + 2-Oxo acid (R08622, EC 2.6.1.-). Catalysed by branched-chain amino acid aminotransferase: PQO05_02825.
- L-Homocysteine <=> L-Methionine. 5-Methyltetrahydropteroyltri-L-glutamate + L-Homocysteine <=> Tetrahydropteroyltri-L-glutamate + L-Methionine (R04405, EC 2.1.1.14). Catalysed by 5-methyltetrahydropteroyltriglutamate--homocysteine methyltransferase: metE (PQO05_17015).
- 2-Phospho-D-glycerate <=> Phosphoenolpyruvate. 2-Phospho-D-glycerate <=> Phosphoenolpyruvate + H2O (R00658, EC 4.2.1.11). Catalysed by enolase 1/2/3: eno (PQO05_03935).
- 2-Phospho-D-glycerate <=> 3-Phospho-D-glycerate (R01518, EC 5.4.2.11, 5.4.2.12). Catalysed by 2,3-bisphosphoglycerate-dependent phosphoglycerate mutase: gpmA (PQO05_16130); 2,3-bisphosphoglycerate-independent phosphoglycerate mutase: gpmI (PQO05_08500).
- Ammonia <=> L-Glutamine. L-Glutamine + H2O <=> L-Glutamate + Ammonia (R00256, EC 3.5.1.2, 6.3.5.5). Catalysed by glutaminase: glsA (PQO05_11010); carbamoyl-phosphate synthase large subunit: carB; carbamoyl-phosphate synthase small subunit: carA; phosphoribosylformylglycinamidine synthase subunit PurQ / glutaminase: purQ (PQO05_02570).
- L-Proline <=> (S)-1-Pyrroline-5-carboxylate. L-Proline + NAD+ <=> (S)-1-Pyrroline-5-carboxylate + NADH + H+ (R01248, EC 1.5.1.2). Catalysed by pyrroline-5-carboxylate reductase: proC (PQO05_16105).
- L-Proline <=> (S)-1-Pyrroline-5-carboxylate. L-Proline + NADP+ <=> (S)-1-Pyrroline-5-carboxylate + NADPH + H+ (R01251, EC 1.5.1.2). Catalysed by pyrroline-5-carboxylate reductase: proC.
- L-Proline <=> (S)-1-Pyrroline-5-carboxylate. L-Proline + Quinone <=> (S)-1-Pyrroline-5-carboxylate + Hydroquinone (R01253, EC 1.5.5.2). Catalysed by proline dehydrogenase: PQO05_19745.
- CDP-diacylglycerol <=> Phosphatidylserine. CDP-diacylglycerol + L-Serine <=> CMP + Phosphatidylserine (R01800, EC 2.7.8.8). Catalysed by CDP-diacylglycerol---serine O-phosphatidyltransferase: pssA (PQO05_09450).
- Phosphatidylserine <=> Phosphatidylethanolamine. Phosphatidylserine <=> Phosphatidylethanolamine + CO2 (R02055, EC 4.1.1.65). Catalysed by phosphatidylserine decarboxylase: PQO05_26315.
- Phosphatidate <=> 1-Acyl-sn-glycerol 3-phosphate. Phosphatidate + CoA <=> 1-Acyl-sn-glycerol 3-phosphate + Acyl-CoA (R02241, EC 2.3.1.51). Catalysed by 1-acyl-sn-glycerol-3-phosphate acyltransferase: PQO05_02265.
- Phosphatidylcholine <=> 1,2-Diacyl-sn-glycerol. Phosphatidylcholine + H2O <=> 1,2-Diacyl-sn-glycerol + Choline phosphate (R01312, EC 3.1.4.3). Catalysed by phospholipase C: PQO05_17730.
- Phosphatidylethanolamine <=> 1,2-Diacyl-sn-glycerol. Phosphatidylethanolamine + H2O <=> 1,2-Diacyl-sn-glycerol + Ethanolamine phosphate (R02052, EC 3.1.4.3). Catalysed by phospholipase C: PQO05_17730.
- ADP <=> ATP. ATP + NDP <=> ADP + Nucleoside triphosphate (R00331, EC 2.7.4.6). Catalysed by nucleoside-diphosphate kinase: PQO05_23950.
- L-Glutamate 5-semialdehyde <=> L-Glutamyl 5-phosphate. L-Glutamate 5-semialdehyde + Orthophosphate + NADP+ <=> L-Glutamyl 5-phosphate + NADPH + H+ (R03313, EC 1.2.1.41). Catalysed by glutamate-5-semialdehyde dehydrogenase: PQO05_19135.
- N-Acetyl-L-glutamate 5-semialdehyde <=> N-Acetyl-L-glutamate 5-phosphate. N-Acetyl-L-glutamate 5-semialdehyde + Orthophosphate + NADP+ <=> N-Acetyl-L-glutamate 5-phosphate + NADPH + H+ (R03443, EC 1.2.1.38). Catalysed by N-acetyl-gamma-glutamyl-phosphate reductase: argC (PQO05_16065).
- sn-Glycerol 3-phosphate <=> Glycerone phosphate. sn-Glycerol 3-phosphate + NAD+ <=> Glycerone phosphate + NADH + H+ (R00842, EC 1.1.1.94). Catalysed by glycerol-3-phosphate dehydrogenase (NAD(P)+): PQO05_22555.
- sn-Glycerol 3-phosphate <=> Glycerone phosphate. sn-Glycerol 3-phosphate + NADP+ <=> Glycerone phosphate + NADPH + H+ (R00844, EC 1.1.1.94). Catalysed by glycerol-3-phosphate dehydrogenase (NAD(P)+): PQO05_22555.
- sn-Glycerol 3-phosphate <=> 1-Acyl-sn-glycerol 3-phosphate. Acyl phosphate + sn-Glycerol 3-phosphate <=> 1-Acyl-sn-glycerol 3-phosphate + Orthophosphate (R12241, EC 2.3.1.275). Catalysed by acyl phosphate:glycerol-3-phosphate acyltransferase: plsY (PQO05_08510).
- D-Ribulose 5-phosphate <=> D-Xylulose 5-phosphate (R01529, EC 5.1.3.1). Catalysed by ribulose-phosphate 3-epimerase: rpe (PQO05_16350).
- 2-Polyprenyl-6-methoxy-1,4-benzoquinone <=> 2-Polyprenyl-3-methyl-6-methoxy-1,4-benzoquinone. 2-Polyprenyl-6-methoxy-1,4-benzoquinone + S-Adenosyl-L-methionine <=> 2-Polyprenyl-3-methyl-6-methoxy-1,4-benzoquinone + S-Adenosyl-L-homocysteine (R08774). Catalysed by demethylmenaquinone methyltransferase / 2-methoxy-6-polyprenyl-1,4-benzoquinol methylase: ubiE.
- D-Fructose 6-phosphate <=> D-Fructose 1,6-bisphosphate. ATP + D-Fructose 6-phosphate <=> ADP + D-Fructose 1,6-bisphosphate (R00756, EC 2.7.1.11). Catalysed by 6-phosphofructokinase 1: pfkA (PQO05_20755), pfkA (PQO05_26345).
- D-Fructose 1,6-bisphosphate <=> Glycerone phosphate + D-Glyceraldehyde 3-phosphate (R01068, EC 4.1.2.13). Catalysed by fructose-bisphosphate aldolase, class II: fbaA (PQO05_09305); fructose-bisphosphate aldolase, class I: PQO05_21205.
- D-Glyceraldehyde 3-phosphate <=> Glycerone phosphate (R01015, EC 5.3.1.1). Catalysed by triosephosphate isomerase (TIM): tpiA (PQO05_19090).
- D-Glyceraldehyde 3-phosphate <=> 3-Phospho-D-glyceroyl phosphate. D-Glyceraldehyde 3-phosphate + Orthophosphate + NAD+ <=> 3-Phospho-D-glyceroyl phosphate + NADH + H+ (R01061, EC 1.2.1.12). Catalysed by glyceraldehyde 3-phosphate dehydrogenase (phosphorylating): gap (PQO05_16440), gap (PQO05_20765), gap (PQO05_21475).
- D-Glyceraldehyde 3-phosphate + D-Fructose 6-phosphate <=> D-Erythrose 4-phosphate + D-Xylulose 5-phosphate. D-Fructose 6-phosphate + D-Glyceraldehyde 3-phosphate <=> D-Erythrose 4-phosphate + D-Xylulose 5-phosphate (R01067, EC 2.2.1.1). Catalysed by transketolase: PQO05_08240, PQO05_08245, tkt (PQO05_12700), PQO05_18000, PQO05_18005.
- D-Glyceraldehyde 3-phosphate + Sedoheptulose 7-phosphate <=> D-Xylulose 5-phosphate + D-Ribose 5-phosphate. Sedoheptulose 7-phosphate + D-Glyceraldehyde 3-phosphate <=> D-Ribose 5-phosphate + D-Xylulose 5-phosphate (R01641, EC 2.2.1.1). Catalysed by transketolase: PQO05_08240, PQO05_08245, tkt, PQO05_18000, PQO05_18005.
- D-Ribose 5-phosphate <=> 5-Phospho-alpha-D-ribose 1-diphosphate. ATP + D-Ribose 5-phosphate <=> AMP + 5-Phospho-alpha-D-ribose 1-diphosphate (R01049, EC 2.7.6.1). Catalysed by ribose-phosphate pyrophosphokinase: PQO05_03445, prs (PQO05_06145).
- D-Ribose 5-phosphate <=> D-Ribulose 5-phosphate (R01056, EC 5.3.1.6). Catalysed by ribose 5-phosphate isomerase A: rpiA (PQO05_08045); ribose 5-phosphate isomerase B: PQO05_12705, rpiB (PQO05_25735).
- D-Glyceraldehyde 3-phosphate + Sedoheptulose 7-phosphate <=> D-Erythrose 4-phosphate + D-Fructose 6-phosphate. Sedoheptulose 7-phosphate + D-Glyceraldehyde 3-phosphate <=> D-Erythrose 4-phosphate + D-Fructose 6-phosphate (R08575, EC 2.2.1.2). Catalysed by transaldolase: tal (PQO05_12710), fsa (PQO05_13840).
- D-Fructose 6-phosphate <=> D-Fructose 1,6-bisphosphate. D-Fructose 1,6-bisphosphate + H2O <=> D-Fructose 6-phosphate + Orthophosphate (R00762, EC 3.1.3.11). Catalysed by fructose-1,6-bisphosphatase I: fbp (PQO05_09065), fbp (PQO05_17295).
- 2-Oxoadipate <=> Glutaryl-CoA. 2-Oxoadipate + CoA + NAD+ <=> Glutaryl-CoA + CO2 + NADH + H+ (R01933, EC 1.2.1.-). Catalysed by dihydrolipoyl dehydrogenase: lpdA; 2-oxoglutarate dehydrogenase E2 component (dihydrolipoamide succinyltransferase): PQO05_14580, odhB.
- Glutaryl-CoA <=> Crotonoyl-CoA. Glutaryl-CoA + Electron-transferring flavoprotein <=> Crotonoyl-CoA + Reduced electron-transferring flavoprotein + CO2 (R02488, EC 1.3.8.6). Catalysed by glutaryl-CoA dehydrogenase: PQO05_13760.
- Indole <=> L-Tryptophan. L-Serine + Indole <=> L-Tryptophan + H2O (R00674, EC 4.2.1.20). Catalysed by tryptophan synthase alpha chain: trpA; tryptophan synthase beta chain: trpB.
- L-Arginine <=> Agmatine. L-Arginine <=> Agmatine + CO2 (R00566, EC 4.1.1.19). Catalysed by arginine decarboxylase: PQO05_15170.
- Agmatine <=> N-Carbamoylputrescine. Agmatine + H2O <=> N-Carbamoylputrescine + Ammonia (R01416, EC 3.5.3.12). Catalysed by agmatine deiminase: PQO05_06360.
- Propanoyl-CoA <=> (S)-Methylmalonyl-CoA. ATP + Propanoyl-CoA + HCO3- <=> ADP + Orthophosphate + (S)-Methylmalonyl-CoA (R01859, EC 6.4.1.3). Catalysed by propionyl-CoA carboxylase beta subunit: PQO05_03770.
- Prephenate <=> 3-(4-Hydroxyphenyl)pyruvate. Prephenate + NADP+ <=> 3-(4-Hydroxyphenyl)pyruvate + CO2 + NADPH + H+ (R01730, EC 1.3.1.13). Catalysed by prephenate dehydrogenase (NADP+): PQO05_03555.
- Isocitrate <=> Oxalosuccinate. Isocitrate + NADP+ <=> Oxalosuccinate + NADPH + H+ (R01899, EC 1.1.1.42). Catalysed by isocitrate dehydrogenase: PQO05_06435.
- Oxalosuccinate <=> 2-Oxoglutarate. Oxalosuccinate <=> 2-Oxoglutarate + CO2 (R00268, EC 1.1.1.42). Catalysed by isocitrate dehydrogenase: PQO05_06435.
- (S)-Malate <=> Oxaloacetate. (S)-Malate + Quinone <=> Oxaloacetate + Hydroquinone (R00361, EC 1.1.5.4). Catalysed by malate dehydrogenase (quinone): PQO05_12520.
- (S)-Malate <=> Fumarate. (S)-Malate <=> Fumarate + H2O (R01082, EC 4.2.1.2). Catalysed by fumarate hydratase, class II: fumC (PQO05_00250).
- D-Glucose 1-phosphate <=> alpha-D-Glucose 6-phosphate (R00959, EC 5.4.2.2). Catalysed by phosphoglucomutase: PQO05_07070.
- alpha-D-Glucose 6-phosphate <=> beta-D-Glucose 6-phosphate (R02739, EC 5.3.1.9). Catalysed by glucose-6-phosphate isomerase: pgi (PQO05_02970).
- beta-D-Glucose 6-phosphate <=> D-Glucono-1,5-lactone 6-phosphate. beta-D-Glucose 6-phosphate + NADP+ <=> D-Glucono-1,5-lactone 6-phosphate + NADPH + H+ (R02736, EC 1.1.1.363, 1.1.1.49). Catalysed by glucose-6-phosphate 1-dehydrogenase: zwf (PQO05_12725).
- D-Glucono-1,5-lactone 6-phosphate <=> 6-Phospho-D-gluconate. D-Glucono-1,5-lactone 6-phosphate + H2O <=> 6-Phospho-D-gluconate (R02035, EC 3.1.1.31). Catalysed by 6-phosphogluconolactonase: pgl (PQO05_12730); 6-phosphogluconolactonase: PQO05_24050.
- 6-Phospho-D-gluconate <=> D-Ribulose 5-phosphate. 6-Phospho-D-gluconate + NADP+ <=> D-Ribulose 5-phosphate + CO2 + NADPH + H+ (R01528, EC 1.1.1.44). Catalysed by 6-phosphogluconate dehydrogenase: gndA (PQO05_12720).
- 6-Phospho-D-gluconate <=> D-Ribulose 5-phosphate. 6-Phospho-D-gluconate + NAD+ <=> D-Ribulose 5-phosphate + CO2 + NADH + H+ (R10221, EC 1.1.1.343). Catalysed by 6-phosphogluconate dehydrogenase: gndA.
- beta-D-Glucose 6-phosphate <=> D-Glucono-1,5-lactone 6-phosphate. beta-D-Glucose 6-phosphate + NAD+ <=> D-Glucono-1,5-lactone 6-phosphate + NADH + H+ (R10907, EC 1.1.1.363). Catalysed by glucose-6-phosphate 1-dehydrogenase: zwf.
- alpha-D-Glucose 6-phosphate <=> beta-D-Fructose 6-phosphate (R02740, EC 5.3.1.9). Catalysed by glucose-6-phosphate isomerase: pgi.
- alpha-D-Glucose 6-phosphate <=> D-Fructose 6-phosphate (R13199, EC 5.3.1.9). Catalysed by glucose-6-phosphate isomerase: pgi.
- D-Glucose 1-phosphate <=> D-Glucose 6-phosphate (R08639, EC 5.4.2.2). Catalysed by phosphoglucomutase: PQO05_07070.
- D-Glucose 6-phosphate <=> D-Glucose. ATP + D-Glucose <=> ADP + D-Glucose 6-phosphate (R00299, EC 2.7.1.2). Catalysed by glucokinase: PQO05_01075.
- D-Gluconic acid <=> 6-Phospho-D-gluconate. ATP + D-Gluconic acid <=> ADP + 6-Phospho-D-gluconate (R01737, EC 2.7.1.12). Catalysed by gluconokinase: PQO05_17935.
- D-Glucose 6-phosphate <=> D-Fructose 6-phosphate (R00771, EC 5.3.1.9). Catalysed by glucose-6-phosphate isomerase: pgi.
- D-Glucose 6-phosphate <=> 1D-myo-Inositol 3-phosphate (R07324, EC 5.5.1.4). Catalysed by myo-inositol-1-phosphate synthase: PQO05_15040.
- 1D-myo-Inositol 3-phosphate <=> myo-Inositol. 1D-myo-Inositol 3-phosphate + H2O <=> myo-Inositol + Orthophosphate (R01187, EC 3.1.3.25). Catalysed by myo-inositol-1(or 4)-monophosphatase: PQO05_16245.
- alpha,alpha-Trehalose <=> D-Glucose. alpha,alpha-Trehalose + H2O <=> 2 D-Glucose (R00010, EC 3.2.1.28). Catalysed by alpha,alpha-trehalase: treF (PQO05_23630).
- L-Homoserine <=> O-Succinyl-L-homoserine. Succinyl-CoA + L-Homoserine <=> CoA + O-Succinyl-L-homoserine (R01777, EC 2.3.1.46). Catalysed by homoserine O-acetyltransferase/O-succinyltransferase: metX (PQO05_14600).
- O-Succinyl-L-homoserine <=> Succinate + L-Cystathionine. O-Succinyl-L-homoserine + L-Cysteine <=> L-Cystathionine + Succinate (R03260, EC 2.5.1.48). Catalysed by cystathionine gamma-synthase: PQO05_14615.
- Succinate <=> Succinyl-CoA. ATP + Succinate + CoA <=> ADP + Orthophosphate + Succinyl-CoA (R00405, EC 6.2.1.5). Catalysed by succinyl-CoA synthetase alpha subunit: sucD (PQO05_03890); succinyl-CoA synthetase beta subunit: sucC (PQO05_17420).
- Succinate <=> Fumarate. Quinone + Succinate <=> Hydroquinone + Fumarate (R02164, EC 1.3.5.1). Catalysed by succinate dehydrogenase flavoprotein subunit: PQO05_12770, PQO05_25640; succinate dehydrogenase iron-sulfur subunit: PQO05_12775, PQO05_25645.
- L-Threonine <=> Glycine. L-Threonine <=> Glycine + Acetaldehyde (R00751, EC 4.1.2.48). Catalysed by threonine aldolase: PQO05_18845.
- L-Threonine <=> 2-Oxobutanoate. L-Threonine <=> 2-Oxobutanoate + Ammonia (R00996, EC 4.3.1.19). Catalysed by threonine dehydratase: ilvA.
- (3R,2'S)-Myxol 2'-alpha-L-fucoside <=> (3S,2'S)-4-Ketomyxol 2'-alpha-L-fucoside. (3R,2'S)-Myxol 2'-alpha-L-fucoside + 2 Reduced acceptor + 2 Oxygen <=> (3S,2'S)-4-Ketomyxol 2'-alpha-L-fucoside + 2 Acceptor + 3 H2O (R07557, EC 1.14.99.64). Catalysed by beta-carotene/zeaxanthin 4-ketolase: PQO05_23405.
- Links Echinenone and 3'-Hydroxyechinenone. Echinenone + 2 Reduced ferredoxin + H+ + Oxygen <=> 3'-Hydroxyechinenone + 2 Oxidized ferredoxin + H2O (R07561, EC 1.14.15.24). Catalysed by beta-carotene 3-hydroxylase: PQO05_21310.
- Links 3'-Hydroxyechinenone and Phoenicoxanthin. 3'-Hydroxyechinenone + 2 Reduced acceptor + 2 Oxygen <=> Phoenicoxanthin + 2 Acceptor + 3 H2O (R07566, EC 1.14.99.64). Catalysed by beta-carotene/zeaxanthin 4-ketolase: PQO05_23405.
- Links 3'-Hydroxyechinenone and Adonixanthin. 3'-Hydroxyechinenone + 2 Reduced ferredoxin + H+ + Oxygen <=> Adonixanthin + 2 Oxidized ferredoxin + H2O (R07569, EC 1.14.15.24). Catalysed by beta-carotene 3-hydroxylase: PQO05_21310.
- Adonixanthin <=> Astaxanthin. Adonixanthin + 2 Reduced acceptor + 2 Oxygen <=> Astaxanthin + 2 Acceptor + 3 H2O (R07573, EC 1.14.99.64). Catalysed by beta-carotene/zeaxanthin 4-ketolase: PQO05_23405.
- Echinenone <=> 3-Hydroxyechinenone. Echinenone + 2 Reduced ferredoxin + H+ + Oxygen <=> 3-Hydroxyechinenone + 2 Oxidized ferredoxin + H2O (R07562, EC 1.14.15.24). Catalysed by beta-carotene 3-hydroxylase: PQO05_21310.
- 3-Hydroxyechinenone <=> Phoenicoxanthin. 3-Hydroxyechinenone + 2 Reduced acceptor + 2 Oxygen <=> Phoenicoxanthin + 2 Acceptor + 3 H2O (R07567, EC 1.14.99.63). Catalysed by beta-carotene/zeaxanthin 4-ketolase: PQO05_23405.
- 3-Hydroxyechinenone <=> Adonixanthin. 3-Hydroxyechinenone + 2 Reduced ferredoxin + H+ + Oxygen <=> Adonixanthin + 2 Oxidized ferredoxin + H2O (R07570, EC 1.14.15.24). Catalysed by beta-carotene 3-hydroxylase: PQO05_21310.
- Zeaxanthin <=> Adonixanthin. Zeaxanthin + 2 Reduced acceptor + 2 Oxygen <=> Adonixanthin + 2 Acceptor + 3 H2O (R07571, EC 1.14.99.64). Catalysed by beta-carotene/zeaxanthin 4-ketolase: PQO05_23405.
- Links beta-Cryptoxanthin and 3'-Hydroxyechinenone. beta-Cryptoxanthin + 2 Reduced acceptor + 2 Oxygen <=> 3'-Hydroxyechinenone + 2 Acceptor + 3 H2O (R07564, EC 1.14.99.63). Catalysed by beta-carotene/zeaxanthin 4-ketolase: PQO05_23405.
- beta-Cryptoxanthin <=> 3-Hydroxyechinenone. beta-Cryptoxanthin + 2 Reduced acceptor + 2 Oxygen <=> 3-Hydroxyechinenone + 2 Acceptor + 3 H2O (R07565, EC 1.14.99.64). Catalysed by beta-carotene/zeaxanthin 4-ketolase: PQO05_23405.
- Penicillin <=> Penicilloic acid. Penicillin + H2O <=> Penicilloic acid (R06363, EC 3.5.2.6). Catalysed by beta-lactamase class A: bla (PQO05_11915).
- Fe-coproporphyrin III <=> Coproporphyrin III. Fe-coproporphyrin III + 2 H+ <=> Coproporphyrin III + Fe2+ (R11329, EC 4.99.1.9). Catalysed by protoporphyrin/coproporphyrin ferrochelatase: hemH.
- Aminofructose 6-phosphate <=> Iminoerythrose 4-phosphate. Aminofructose 6-phosphate + D-Ribose 5-phosphate <=> Iminoerythrose 4-phosphate + Sedoheptulose 7-phosphate (R06590, EC 2.2.1.1). Catalysed by transketolase: PQO05_08240, PQO05_08245, tkt, PQO05_18000, PQO05_18005.
- AMP <=> ADP. ATP + AMP <=> 2 ADP (R00127, EC 2.7.4.3). Catalysed by adenylate kinase: PQO05_21490.
- IMP <=> 1-(5'-Phosphoribosyl)-5-formamido-4-imidazolecarboxamide. IMP + H2O <=> 1-(5'-Phosphoribosyl)-5-formamido-4-imidazolecarboxamide (R01127, EC 3.5.4.10). Catalysed by phosphoribosylaminoimidazolecarboxamide formyltransferase / IMP cyclohydrolase: purH (PQO05_04220).
- IMP <=> Xanthosine 5'-phosphate. IMP + NAD+ + H2O <=> Xanthosine 5'-phosphate + NADH + H+ (R01130, EC 1.1.1.205). Catalysed by IMP dehydrogenase: guaB (PQO05_12390).
- Xanthosine 5'-phosphate <=> Xanthine. Xanthosine 5'-phosphate + Diphosphate <=> Xanthine + 5-Phospho-alpha-D-ribose 1-diphosphate (R02142, EC 2.4.2.8). Catalysed by hypoxanthine phosphoribosyltransferase: hpt (PQO05_26450).
- Xanthosine 5'-phosphate <=> Xanthosine. Xanthosine 5'-phosphate + H2O <=> Xanthosine + Orthophosphate (R02719, EC 3.1.3.5). Catalysed by 5'-nucleotidase: PQO05_16570; 5'/3'-nucleotidase: surE (PQO05_22125).
- Xanthosine <=> Xanthine. Xanthosine + Orthophosphate <=> Xanthine + alpha-D-Ribose 1-phosphate (R02297, EC 2.4.2.1). Catalysed by purine-nucleoside phosphorylase: PQO05_03830; purine/pyrimidine-nucleoside phosphorylase: PQO05_12260.
- L-Asparagine <=> L-Aspartate. L-Asparagine + H2O <=> L-Aspartate + Ammonia (R00485, EC 3.5.1.1). Catalysed by L-asparaginase: PQO05_23925.
- Sulfate <=> Adenylyl sulfate. ATP + Sulfate <=> Diphosphate + Adenylyl sulfate (R00529, EC 2.7.7.4). Catalysed by sulfate adenylyltransferase subunit 1: PQO05_11410; sulfate adenylyltransferase subunit 2: cysD (PQO05_11415).
- L-Asparagine <=> L-Aspartate. ATP + L-Aspartate + L-Glutamine + H2O <=> AMP + Diphosphate + L-Asparagine + L-Glutamate (R00578, EC 6.3.5.4). Catalysed by asparagine synthase (glutamine-hydrolysing): asnB (PQO05_24360).
- N-Acetylornithine <=> L-Ornithine. N-Acetylornithine + H2O <=> Acetate + L-Ornithine (R00669, EC 3.5.1.16). Catalysed by acetylornithine deacetylase: PQO05_00765, PQO05_21005.
- Ethanol <=> Acetaldehyde. Ethanol + NADP+ <=> Acetaldehyde + NADPH + H+ (R00746, EC 1.1.1.2). Catalysed by alcohol dehydrogenase (NADP+): PQO05_04190, PQO05_18525.
- Ethanol <=> Acetaldehyde. Ethanol + NAD+ <=> Acetaldehyde + NADH + H+ (R00754, EC 1.1.1.1). Catalysed by S-(hydroxymethyl)glutathione dehydrogenase / alcohol dehydrogenase: PQO05_04830, PQO05_17455.
- 5-Phosphoribosylamine <=> 5-Phospho-alpha-D-ribose 1-diphosphate. 5-Phosphoribosylamine + Diphosphate + L-Glutamate <=> L-Glutamine + 5-Phospho-alpha-D-ribose 1-diphosphate + H2O (R01072, EC 2.4.2.14). Catalysed by amidophosphoribosyltransferase: PQO05_08445.
- L-Leucine <=> 4-Methyl-2-oxopentanoate. L-Leucine + H2O + NAD+ <=> 4-Methyl-2-oxopentanoate + Ammonia + NADH + H+ (R01088, EC 1.4.1.9). Catalysed by leucine dehydrogenase: PQO05_09230.
- L-Leucine <=> 4-Methyl-2-oxopentanoate. L-Leucine + 2-Oxoglutarate <=> 4-Methyl-2-oxopentanoate + L-Glutamate (R01090, EC 2.6.1.42). Catalysed by branched-chain amino acid aminotransferase: PQO05_02825.
- Butanoyl-CoA <=> Crotonoyl-CoA. Butanoyl-CoA + NAD+ <=> Crotonoyl-CoA + NADH + H+ (R01171, EC 1.3.1.44). Catalysed by enoyl-[acyl-carrier protein] reductase / trans-2-enoyl-CoA reductase (NAD+): PQO05_00565.
- alpha-D-Glucose <=> beta-D-Glucose (R01602, EC 5.1.3.3). Catalysed by aldose 1-epimerase: PQO05_13090, PQO05_21050.
- beta-D-Glucose <=> beta-D-Glucose 6-phosphate. ATP + beta-D-Glucose <=> ADP + beta-D-Glucose 6-phosphate (R01600, EC 2.7.1.2). Catalysed by glucokinase: PQO05_01075.
- Apo-[acyl-carrier protein] <=> Acyl-carrier protein. CoA + Apo-[acyl-carrier protein] <=> Adenosine 3',5'-bisphosphate + Acyl-carrier protein (R01625, EC 2.7.8.7). Catalysed by holo-[acyl-carrier protein] synthase: acpS (PQO05_25245).
- alpha-D-Glucose <=> alpha-D-Glucose 6-phosphate. ATP + alpha-D-Glucose <=> ADP + alpha-D-Glucose 6-phosphate (R01786, EC 2.7.1.2). Catalysed by glucokinase: PQO05_01075.
- N-Acetylornithine <=> N-Acetyl-L-glutamate 5-semialdehyde. N-Acetylornithine + 2-Oxoglutarate <=> N-Acetyl-L-glutamate 5-semialdehyde + L-Glutamate (R02283, EC 2.6.1.11). Catalysed by acetylornithine/N-succinyldiaminopimelate aminotransferase: PQO05_16070.
- Prunasin <=> Mandelonitrile. Prunasin + H2O <=> Mandelonitrile + D-Glucose (R02558, EC 3.2.1.21). Catalysed by beta-glucosidase: PQO05_01420, PQO05_09565, PQO05_11260, PQO05_11455, PQO05_11490, PQO05_13110, bglX, PQO05_16885, PQO05_17920, PQO05_20560; beta-glucosidase: PQO05_13750.
- Prunasin <=> Amygdalin. Prunasin + D-Glucose <=> Amygdalin + H2O (R02985, EC 3.2.1.21). Catalysed by beta-glucosidase: PQO05_01420, PQO05_09565, PQO05_11260, PQO05_11455, PQO05_11490, PQO05_13110, bglX, PQO05_16885, PQO05_17920, PQO05_20560; beta-glucosidase: PQO05_13750.
- (S)-3-Hydroxybutanoyl-CoA <=> Crotonoyl-CoA. (S)-3-Hydroxybutanoyl-CoA <=> Crotonoyl-CoA + H2O (R03026, EC 4.2.1.150). Catalysed by short-chain-enoyl-CoA hydratase: PQO05_00145.
- 5-Phosphoribosylamine <=> 5'-Phosphoribosylglycinamide. ATP + 5-Phosphoribosylamine + Glycine <=> ADP + Orthophosphate + 5'-Phosphoribosylglycinamide (R04144, EC 6.3.4.13). Catalysed by phosphoribosylamine---glycine ligase: purD (PQO05_02890).
- 5'-Phosphoribosylglycinamide <=> 5'-Phosphoribosyl-N-formylglycinamide. 10-Formyltetrahydrofolate + 5'-Phosphoribosylglycinamide <=> Tetrahydrofolate + 5'-Phosphoribosyl-N-formylglycinamide (R04325, EC 2.1.2.2). Catalysed by phosphoribosylglycinamide formyltransferase 1: purN (PQO05_04200).
- 5'-Phosphoribosyl-N-formylglycinamide <=> 2-(Formamido)-N1-(5'-phosphoribosyl)acetamidine. ATP + 5'-Phosphoribosyl-N-formylglycinamide + L-Glutamine + H2O <=> ADP + Orthophosphate + 2-(Formamido)-N1-(5'-phosphoribosyl)acetamidine + L-Glutamate (R04463, EC 6.3.5.3). Catalysed by phosphoribosylformylglycinamidine synthase subunit PurS: purS (PQO05_09445); phosphoribosylformylglycinamidine synthase subunit PurQ / glutaminase: purQ; phosphoribosylformylglycinamidine synthase subunit PurL: purL (PQO05_17315).
- 2-(Formamido)-N1-(5'-phosphoribosyl)acetamidine <=> Aminoimidazole ribotide. ATP + 2-(Formamido)-N1-(5'-phosphoribosyl)acetamidine <=> ADP + Orthophosphate + Aminoimidazole ribotide (R04208, EC 6.3.3.1). Catalysed by phosphoribosylformylglycinamidine cyclo-ligase: PQO05_17335.
- Aminoimidazole ribotide <=> 5-Carboxyamino-1-(5-phospho-D-ribosyl)imidazole. ATP + Aminoimidazole ribotide + HCO3- <=> ADP + Orthophosphate + 5-Carboxyamino-1-(5-phospho-D-ribosyl)imidazole (R07404, EC 6.3.4.18). Catalysed by 5-(carboxyamino)imidazole ribonucleotide synthase: PQO05_18890.
- 5-Carboxyamino-1-(5-phospho-D-ribosyl)imidazole <=> 1-(5-Phospho-D-ribosyl)-5-amino-4-imidazolecarboxylate (R07405, EC 5.4.99.18). Catalysed by 5-(carboxyamino)imidazole ribonucleotide mutase: purE (PQO05_18900).
- 1-(5-Phospho-D-ribosyl)-5-amino-4-imidazolecarboxylate <=> 1-(5'-Phosphoribosyl)-5-amino-4-(N-succinocarboxamide)-imidazole. ATP + 1-(5-Phospho-D-ribosyl)-5-amino-4-imidazolecarboxylate + L-Aspartate <=> ADP + Orthophosphate + 1-(5'-Phosphoribosyl)-5-amino-4-(N-succinocarboxamide)-imidazole (R04591, EC 6.3.2.6). Catalysed by phosphoribosylaminoimidazole-succinocarboxamide synthase: PQO05_14545.
- 1-(5'-Phosphoribosyl)-5-amino-4-(N-succinocarboxamide)-imidazole <=> 1-(5'-Phosphoribosyl)-5-amino-4-imidazolecarboxamide. 1-(5'-Phosphoribosyl)-5-amino-4-(N-succinocarboxamide)-imidazole <=> Fumarate + 1-(5'-Phosphoribosyl)-5-amino-4-imidazolecarboxamide (R04559, EC 4.3.2.2). Catalysed by adenylosuccinate lyase: purB (PQO05_16230).
- 1-(5'-Phosphoribosyl)-5-amino-4-imidazolecarboxamide <=> 1-(5'-Phosphoribosyl)-5-formamido-4-imidazolecarboxamide. 10-Formyltetrahydrofolate + 1-(5'-Phosphoribosyl)-5-amino-4-imidazolecarboxamide <=> Tetrahydrofolate + 1-(5'-Phosphoribosyl)-5-formamido-4-imidazolecarboxamide (R04560, EC 2.1.2.3). Catalysed by phosphoribosylaminoimidazolecarboxamide formyltransferase / IMP cyclohydrolase: purH.
- 2-Octaprenyl-6-methoxy-1,4-benzoquinone <=> 2-Octaprenyl-3-methyl-6-methoxy-1,4-benzoquinone. 2-Octaprenyl-6-methoxy-1,4-benzoquinone + S-Adenosyl-L-methionine <=> 2-Octaprenyl-3-methyl-6-methoxy-1,4-benzoquinone + S-Adenosyl-L-homocysteine (R04990). Catalysed by demethylmenaquinone methyltransferase / 2-methoxy-6-polyprenyl-1,4-benzoquinol methylase: ubiE.
- Sucrose <=> D-Fructose. Sucrose + H2O <=> D-Fructose + D-Glucose (R00801, EC 3.2.1.20). Catalysed by alpha-glucosidase: PQO05_00805, PQO05_20805.
- UDP-glucose <=> alpha,alpha'-Trehalose 6-phosphate. UDP-glucose + alpha-D-Glucose 6-phosphate <=> UDP + alpha,alpha'-Trehalose 6-phosphate (R02737, EC 2.4.1.15). Catalysed by trehalose 6-phosphate synthase/phosphatase: PQO05_14650.
- alpha,alpha'-Trehalose 6-phosphate <=> alpha,alpha-Trehalose. alpha,alpha'-Trehalose 6-phosphate + H2O <=> alpha,alpha-Trehalose + Orthophosphate (R02778, EC 3.1.3.12). Catalysed by trehalose 6-phosphate synthase/phosphatase: PQO05_14650.
- (S)-3-Methyl-2-oxopentanoic acid + Enzyme N6-(lipoyl)lysine <=> [Dihydrolipoyllysine-residue (2-methylpropanoyl)transferase] S-(2-methylbutanoyl)dihydrolipoyllysine + CO2 (R04225, EC 1.2.4.4). Catalysed by 2-oxoisovalerate dehydrogenase E1 component: PQO05_25710.
- Enzyme N6-(dihydrolipoyl)lysine + NAD+ <=> Enzyme N6-(lipoyl)lysine + NADH + H+ (R07618, EC 1.8.1.4). Catalysed by dihydrolipoyl dehydrogenase: lpdA.

## Other genes on the map
- plsX (PQO05_25760): phosphate acyltransferase PlsX [K03621; EC 2.3.1.274]
- PQO05_06355: carbon-nitrogen hydrolase [K12251; EC 3.5.1.53]

This pathway is Biosynthesis of secondary metabolites - Mucilaginibacter jinjuensis.
KEGG pathway mjj01110

## Modules complete in this genome
- Valine/isoleucine biosynthesis, pyruvate => valine / 2-oxobutanoate => isoleucine (M00019)
- Cysteine biosynthesis, serine => cysteine (M00021)
- Tryptophan biosynthesis, chorismate => tryptophan (M00023)
- Histidine biosynthesis, PRPP => histidine (M00026)
- Threonine biosynthesis, aspartate => homoserine => threonine (M00018)
- Heme biosynthesis, plants and bacteria, glutamate => heme (M00121)
- Leucine biosynthesis, 2-oxoisovalerate => 2-oxoisocaproate (M00432)
- dTDP-L-Rha biosynthesis, Glc-1P => dTDP-L-Rha (M00793)
- Astaxanthin biosynthesis, beta-carotene => astaxanthin (M01044)

## Related pathways
- Glycolysis / Gluconeogenesis; Citrate cycle (TCA cycle); Pentose phosphate pathway; Ascorbate and aldarate metabolism; Mycolic acid biosynthesis; Ubiquinone and other terpenoid-quinone biosynthesis; Arginine biosynthesis; Purine metabolism; Alanine, aspartate and glutamate metabolism; Glycine, serine and threonine metabolism; Monobactam biosynthesis; Cysteine and methionine metabolism; Valine, leucine and isoleucine degradation; Valine, leucine and isoleucine biosynthesis; Lysine biosynthesis; Carbapenem biosynthesis; Histidine metabolism; Tryptophan metabolism; Phenylalanine, tyrosine and tryptophan biosynthesis; Novobiocin biosynthesis; Phosphonate and phosphinate metabolism; Cyanoamino acid metabolism; Starch and sucrose metabolism; Streptomycin biosynthesis; Polyketide sugar unit biosynthesis; Acarbose and validamycin biosynthesis; Glycerophospholipid metabolism; alpha-Linolenic acid metabolism; Glyoxylate and dicarboxylate metabolism; Butanoate metabolism; Riboflavin metabolism; Pantothenate and CoA biosynthesis; Porphyrin metabolism; Terpenoid backbone biosynthesis; Carotenoid biosynthesis; Biosynthesis of various plant secondary metabolites
